Nucleotide Salvage Pathway in an organism or community that the file does not name
Subsystem of ModelinRefCondition_lipidX_c (bgoli/cbmpy-dev), a genome-scale metabolic model of an organism or community that the file does not name. It holds 40 reactions.
The model file names no subsystems; reactions are grouped by the subsystem or pathway that their identifiers have in BiGG, VMH, KEGG or MetaCyc, so a group may be only a fragment of its pathway.

reaction | equation | compartment | EC | gene rule | PMID
NNATr: nicotinate-nucleotide adenylyltransferase reversible | ATP + H+ + Nicotinate D-ribonucleotide <-> Diphosphate + Deamino-NAD+ | cytosol | 2.7.7.1, 2.7.7.18 | - | -
NTD7: 5'-nucleotidase (AMP) | H2O + AMP -> Phosphate + Adenosine | cytosol | 3.1.3.5 | - | -
PUNP1: purine-nucleoside phosphorylase (Adenosine) | Phosphate + Adenosine <-> Adenine + alpha-D-Ribose 1-phosphate | cytosol | 2.4.2.1 | - | -
ADPT: adenine phosphoribosyltransferase | Adenine + 5-Phospho-alpha-D-ribose 1-diphosphate -> Diphosphate + AMP | cytosol | 2.4.2.7, 2.4.2.8 | - | -
RNDR4: ribonucleoside-diphosphate reductase (UDP) | UDP + Reduced thioredoxin -> H2O + dUDP + Oxidized thioredoxin | cytosol | 1.17.4.1 | - | -
NDPK6: nucleoside-diphosphate kinase (ATP_dUDP) | ATP + dUDP <-> ADP + dUTP | cytosol | 2.7.4.6 | - | -
URIDK2r: uridylate kinase (dUMP) | ATP + dUMP <-> ADP + dUDP | cytosol | 2.7.4.13, 2.7.4.4, 2.7.4.9 | - | -
TMDS: thymidylate synthase | 5,10-Methylenetetrahydrofolate + dUMP -> 7,8-Dihydrofolate + dTMP | cytosol | 2.1.1.45 | - | -
DTMPK: dTMP kinase | ATP + dTMP <-> ADP + dTDP | cytosol | 2.7.4.12, 2.7.4.13, 2.7.4.9 | - | -
NDPK4: nucleoside-diphosphate kinase (ATP_dTDP) | ATP + dTDP <-> ADP + dTTP | cytosol | 2.7.4.6 | - | -
NDPK2: nucleoside-diphosphate kinase (ATP_UDP) | ATP + UDP <-> ADP + UTP | cytosol | 2.7.4.6 | - | -
NTPP8: Nucleoside triphosphate pyrophosphorylase (utp) | H2O + UTP -> H+ + Diphosphate + UMP | cytosol | 3.6.1.8, 3.6.1.9 | - | -
UMPK: UMP kinase | ATP + UMP <-> ADP + UDP | cytosol | 2.7.4.14, 2.7.4.22, 2.7.4.4 | - | -
NDPK1: nucleoside-diphosphate kinase (ATP_GDP) | ATP + GDP <-> ADP + GTP | cytosol | 2.7.4.6 | - | -
PYK3: pyruvate kinase(3) | H+ + GDP + Phosphoenolpyruvate -> GTP + Pyruvate | cytosol | 2.7.1.40 | - | -
PYK2: pyruvate kinase(2) | H+ + Phosphoenolpyruvate + UDP -> Pyruvate + UTP | cytosol | 2.7.1.40 | - | -
GUACYC: guanylate cyclase | GTP -> Diphosphate + 3',5'-Cyclic GMP | cytosol | 4.6.1.1, 4.6.1.2 | - | -
ADPRDP: ADPribose diphosphatase | H2O + ADPribose -> 2 H+ + AMP + alpha-D-Ribose 5-phosphate | cytosol | 3.6.1.13 | - | -
TMDK1: thymidine kinase (ATP_thymidine) | ATP + Thymidine -> ADP + H+ + dTMP | cytosol | 2.7.1.145, 2.7.1.21 | - | -
NTPP9: Nucleoside triphosphate pyrophosphorylase (itp) | ITP + H2O -> IMP + Diphosphate + H+ | cytosol | 3.6.1.-, 3.6.1.8, 3.6.1.9 | - | -
RNDR2: ribonucleoside-diphosphate reductase (GDP) | GDP + Reduced thioredoxin -> H2O + dGDP + Oxidized thioredoxin | cytosol | 1.17.4.1 | - | -
NDPK5: nucleoside-diphosphate kinase (ATP_dGDP) | ATP + dGDP <-> ADP + dGTP | cytosol | 2.7.4.6 | - | -
NTPTP1: Nucleoside triphosphate tripolyhydrolase | H2O + dGTP -> Inorganic triphosphate + Deoxyguanosine | cytosol | 3.1.5.1 | - | -
RNDR1: ribonucleoside-diphosphate reductase (ADP) | ADP + Reduced thioredoxin -> H2O + dADP + Oxidized thioredoxin | cytosol | 1.17.4.1 | - | -
NDPK8: nucleoside-diphosphate kinase (ATP_dADP) | ATP + dADP <-> ADP + dATP | cytosol | 2.7.4.6 | - | -
CYTK1: cytidylate kinase (CMP) | ATP + CMP <-> ADP + CDP | cytosol | 2.7.4.14, 2.7.4.25 | - | -
NDPK3: nucleoside-diphosphate kinase (ATP_CDP) | ATP + CDP <-> ADP + CTP | cytosol | 2.7.4.6 | - | -
NTPP4: Nucleoside triphosphate pyrophosphorylase (ctp) | H2O + CTP -> H+ + Diphosphate + CMP | cytosol | 3.6.1.65, 3.6.1.8, 3.6.1.9 | - | -
PYK4: pyruvate kinase(4) | H+ + CDP + Phosphoenolpyruvate -> Pyruvate + CTP | cytosol | 2.7.1.40 | - | -
RNDR3: ribonucleoside-diphosphate reductase (CDP) | CDP + Reduced thioredoxin -> H2O + dCDP + Oxidized thioredoxin | cytosol | 1.17.4.1 | - | -
NDPK7: nucleoside-diphosphate kinase (ATP_dCDP) | ATP + dCDP <-> ADP + dCTP | cytosol | 2.7.4.6 | - | -
DCTPD: dCTP deaminase | H+ + H2O + dCTP -> Ammonium + dUTP | cytosol | 3.5.4.13 | - | -
NTD4: 5'-nucleotidase (CMP) | H2O + CMP -> Phosphate + Cytidine | cytosol | 3.1.3.5, 3.1.3.91 | - | -
ADK1: adenylate kinase | ATP + AMP <-> 2 ADP | cytosol | 2.7.4.3 | - | -
NTPP2: Nucleoside triphosphate pyrophosphorylase (gtp) | H2O + GTP -> H+ + Diphosphate + GMP | cytosol | 3.6.1.-, 3.6.1.8, 3.6.1.9 | - | -
GK1: guanylate kinase (GMP_ATP) | ATP + GMP <-> ADP + GDP | cytosol | 2.7.4.8 | - | -
ADNCYC: adenylate cyclase | ATP -> Diphosphate + 3',5'-Cyclic AMP, Adenosine 3[-,5[-cyclic monophosphate, Cyclic adenylic acid | cytosol | 4.6.1.1 | - | -
AMPN: AMP nucleosidase | H2O + AMP -> alpha-D-Ribose 5-phosphate + Adenine | cytosol | 3.2.2.4 | - | -
CSND: Cytosine deaminase | H+ + H2O + Cytosine -> Ammonium + Uracil | cytosol | 3.5.4.1 | - | -
UPPRT: uracil phosphoribosyltransferase | 5-Phospho-alpha-D-ribose 1-diphosphate + Uracil -> Diphosphate + UMP | cytosol | 2.4.2.9 | - | -